Transport in Homo sapiens (part 82 of 102)
Subsystem of EC_HMR_wBiomass (SysBioChalmers/EnzymeConstrained_humanModels), a genome-scale metabolic model of Homo sapiens. It holds 22879 reactions.
The model file names no subsystems; reactions are grouped by the subsystem or pathway that their identifiers have in BiGG, VMH, KEGG or MetaCyc, so a group may be only a fragment of its pathway.

18745. (reversible) (No1) (HMR_8458_REVNo1)
   ATP [nucleus] + CMP [nucleus] + 1.05219e-06 prot_P30085 [peroxisome] → ADP [nucleus] + CDP [nucleus]

18746. (reversible) (No1) (HMR_8464_REVNo1)
   CMP [nucleus] + GTP [nucleus] + 5.62303e-06 prot_P30085 [peroxisome] → CDP [nucleus] + GDP [nucleus]

18747. (reversible) (No1) (HMR_3802_REVNo1)
   3.34672e-06 prot_P00367 [peroxisome] + pmet_HMR_3802_REV [mitochondria] → AKG [mitochondria] + H+ [mitochondria] + NADH [mitochondria] + NH3 [mitochondria]

18748. (reversible) (No2) (HMR_3802_REVNo2)
   3.34672e-06 prot_P49448 [peroxisome] + pmet_HMR_3802_REV [mitochondria] → AKG [mitochondria] + H+ [mitochondria] + NADH [mitochondria] + NH3 [mitochondria]

18749. (reversible) (No1) (HMR_3804_REVNo1)
   6.9514e-07 prot_P00367 [peroxisome] + pmet_HMR_3804_REV [mitochondria] → AKG [mitochondria] + H+ [mitochondria] + NADPH [mitochondria] + NH3 [mitochondria]

18750. (reversible) (No2) (HMR_3804_REVNo2)
   6.9514e-07 prot_P49448 [peroxisome] + pmet_HMR_3804_REV [mitochondria] → AKG [mitochondria] + H+ [mitochondria] + NADPH [mitochondria] + NH3 [mitochondria]

18751. (reversible) (No1) (HMR_3813_REVNo1)
   8.46883e-05 prot_P04424 [peroxisome] + pmet_HMR_3813_REV [cytosol] → arginine [cytosol] + fumarate [cytosol]

18752. (reversible) (No2) (HMR_3813_REVNo2)
   8.46883e-05 prot_O75575 [peroxisome] + pmet_HMR_3813_REV [cytosol] → arginine [cytosol] + fumarate [cytosol]

18753. (reversible) (No1) (HMR_3829_REVNo1)
   1.887e-05 prot_P17174 [peroxisome] + pmet_HMR_3829_REV [cytosol] → AKG [cytosol] + aspartate [cytosol]

18754. (reversible) (No2) (HMR_3829_REVNo2)
   2.24739e-07 prot_Q8NHS2 [peroxisome] + pmet_HMR_3829_REV [cytosol] → AKG [cytosol] + aspartate [cytosol]

18755. (reversible) (No1) (HMR_6969_REVNo1)
   2.39464e-06 prot_P45381 [peroxisome] + pmet_HMR_6969_REV [cytosol] → H2O [cytosol] + N-acetyl-L-asparagine [cytosol]

18756. (reversible) (No2) (HMR_6969_REVNo2)
   9.16758e-05 prot_Q96HD9 [peroxisome] + pmet_HMR_6969_REV [cytosol] → H2O [cytosol] + N-acetyl-L-asparagine [cytosol]

18757. (reversible) (No1) (HMR_6971_REVNo1)
   1.51791e-05 prot_O75223 [peroxisome] + pmet_HMR_6971_REV [cytosol] → (S)-2-aminobutanoate [cytosol] + 5-oxoproline [cytosol]

18758. (reversible) (No2) (HMR_6971_REVNo2)
   1.51791e-05 prot_Q9BVM4 [peroxisome] + pmet_HMR_6971_REV [cytosol] → (S)-2-aminobutanoate [cytosol] + 5-oxoproline [cytosol]

18759. (reversible) (No1) (HMR_6972_REVNo1)
   1.51791e-05 prot_O75223 [peroxisome] + pmet_HMR_6972_REV [cytosol] → 5-oxoproline [cytosol] + GSH [cytosol]

18760. (reversible) (No2) (HMR_6972_REVNo2)
   1.51791e-05 prot_Q9BVM4 [peroxisome] + pmet_HMR_6972_REV [cytosol] → 5-oxoproline [cytosol] + GSH [cytosol]

18761. (reversible) (No1) (HMR_3838_REVNo1)
   8.29187e-06 prot_O43272 [peroxisome] + pmet_HMR_3838_REV [mitochondria] → 1-pyrroline-5-carboxylate [mitochondria] + ubiquinol [mitochondria]

18762. (reversible) (No2) (HMR_3838_REVNo2)
   8.29187e-06 prot_Q9UF12 [peroxisome] + pmet_HMR_3838_REV [mitochondria] → 1-pyrroline-5-carboxylate [mitochondria] + ubiquinol [mitochondria]

18763. (reversible) (No1) (HMR_4190_REVNo1)
   2.89352e-06 prot_P60321 [peroxisome] + pmet_HMR_4190_REV [cytosol] → arginine [cytosol] + H+ [cytosol] + NADPH [cytosol] + O2 [cytosol]

18764. (reversible) (No2) (HMR_4190_REVNo2)
   2.89352e-06 prot_Q8WY41 [peroxisome] + pmet_HMR_4190_REV [cytosol] → arginine [cytosol] + H+ [cytosol] + NADPH [cytosol] + O2 [cytosol]

18765. (reversible) (No3) (HMR_4190_REVNo3)
   2.89352e-06 prot_P60323 [peroxisome] + pmet_HMR_4190_REV [cytosol] → arginine [cytosol] + H+ [cytosol] + NADPH [cytosol] + O2 [cytosol]

18766. (reversible) (No1) (HMR_6929_REVNo1)
   5.55556e-05 prot_P21673 [peroxisome] + pmet_HMR_6929_REV [cytosol] → CoA [cytosol] + N1-acetylspermine [cytosol]

18767. (reversible) (No2) (HMR_6929_REVNo2)
   5.55556e-05 prot_Q96F10 [peroxisome] + pmet_HMR_6929_REV [cytosol] → CoA [cytosol] + N1-acetylspermine [cytosol]

18768. (reversible) (No1) (HMR_6938_REVNo1)
   3.19285e-05 prot_P21673 [peroxisome] + pmet_HMR_6938_REV [cytosol] → CoA [cytosol] + N1-acetylspermidine [cytosol]

18769. (reversible) (No2) (HMR_6938_REVNo2)
   3.19285e-05 prot_Q96F10 [peroxisome] + pmet_HMR_6938_REV [cytosol] → CoA [cytosol] + N1-acetylspermidine [cytosol]

18770. (reversible) (No1) (HMR_6973_REVNo1)
   1.39587e-06 prot_Q96K12 [peroxisome] + pmet_HMR_6973_REV [cytosol] → H+ [cytosol] + NADH [cytosol] + spermic acid 1 [cytosol]

18771. (reversible) (No2) (HMR_6973_REVNo2)
   1.39587e-06 prot_Q9H2A2 [peroxisome] + pmet_HMR_6973_REV [cytosol] → H+ [cytosol] + NADH [cytosol] + spermic acid 1 [cytosol]

18772. (reversible) (No3) (HMR_6973_REVNo3)
   1.39587e-06 prot_Q8WVX9 [peroxisome] + pmet_HMR_6973_REV [cytosol] → H+ [cytosol] + NADH [cytosol] + spermic acid 1 [cytosol]

18773. (reversible) (No1) (HMR_8427_REVNo1)
   6.66134e-07 prot_P06732 [peroxisome] + pmet_HMR_8427_REV [mitochondria] → ADP [mitochondria] + creatine-phosphate [mitochondria] + 2 H+ [mitochondria]

18774. (reversible) (No2) (HMR_8427_REVNo2)
   6.66134e-07 prot_P17540 [peroxisome] + pmet_HMR_8427_REV [mitochondria] → ADP [mitochondria] + creatine-phosphate [mitochondria] + 2 H+ [mitochondria]

18775. (reversible) (No3) (HMR_8427_REVNo3)
   6.66134e-07 prot_P12277 [peroxisome] + pmet_HMR_8427_REV [mitochondria] → ADP [mitochondria] + creatine-phosphate [mitochondria] + 2 H+ [mitochondria]

18776. (reversible) (No4) (HMR_8427_REVNo4)
   6.66134e-07 prot_P12532 [peroxisome] + pmet_HMR_8427_REV [mitochondria] → ADP [mitochondria] + creatine-phosphate [mitochondria] + 2 H+ [mitochondria]

18777. (reversible) (No1) (HMR_3750_REVNo1)
   8.68056e-05 prot_Q6IB77 [peroxisome] + pmet_HMR_3750_REV [mitochondria] → CoA [mitochondria] + isobutyrylglycine [mitochondria]

18778. (reversible) (No2) (HMR_3750_REVNo2)
   8.68056e-05 prot_Q8WU03 [peroxisome] + pmet_HMR_3750_REV [mitochondria] → CoA [mitochondria] + isobutyrylglycine [mitochondria]

18779. (reversible) (No3) (HMR_3750_REVNo3)
   8.68056e-05 prot_Q969I3 [peroxisome] + pmet_HMR_3750_REV [mitochondria] → CoA [mitochondria] + isobutyrylglycine [mitochondria]

18780. (reversible) (No1) (HMR_3771_REVNo1)
   8.68056e-05 prot_Q6IB77 [peroxisome] + pmet_HMR_3771_REV [mitochondria] → CoA [mitochondria] + isovalerylglycine [mitochondria]

18781. (reversible) (No2) (HMR_3771_REVNo2)
   8.68056e-05 prot_Q8WU03 [peroxisome] + pmet_HMR_3771_REV [mitochondria] → CoA [mitochondria] + isovalerylglycine [mitochondria]

18782. (reversible) (No3) (HMR_3771_REVNo3)
   8.68056e-05 prot_Q969I3 [peroxisome] + pmet_HMR_3771_REV [mitochondria] → CoA [mitochondria] + isovalerylglycine [mitochondria]

18783. (reversible) (No1) (HMR_3772_REVNo1)
   8.68056e-05 prot_Q6IB77 [peroxisome] + pmet_HMR_3772_REV [mitochondria] → 3-methylcrotonoylglycine [mitochondria] + CoA [mitochondria]

18784. (reversible) (No2) (HMR_3772_REVNo2)
   8.68056e-05 prot_Q8WU03 [peroxisome] + pmet_HMR_3772_REV [mitochondria] → 3-methylcrotonoylglycine [mitochondria] + CoA [mitochondria]

18785. (reversible) (No3) (HMR_3772_REVNo3)
   8.68056e-05 prot_Q969I3 [peroxisome] + pmet_HMR_3772_REV [mitochondria] → 3-methylcrotonoylglycine [mitochondria] + CoA [mitochondria]

18786. (reversible) (No1) (HMR_3782_REVNo1)
   6.61376e-05 prot_Q6IB77 [peroxisome] + pmet_HMR_3782_REV [mitochondria] → 2-methylbutyryl-CoA [mitochondria] + glycine [mitochondria]

18787. (reversible) (No2) (HMR_3782_REVNo2)
   6.87569e-06 prot_Q8WU03 [peroxisome] + pmet_HMR_3782_REV [mitochondria] → 2-methylbutyryl-CoA [mitochondria] + glycine [mitochondria]

18788. (reversible) (No3) (HMR_3782_REVNo3)
   9.4162e-06 prot_Q969I3 [peroxisome] + pmet_HMR_3782_REV [mitochondria] → 2-methylbutyryl-CoA [mitochondria] + glycine [mitochondria]

18789. (reversible) (No1) (HMR_3839_REVNo1)
   3.5251e-08 prot_O43175 [peroxisome] + pmet_HMR_3839_REV [cytosol] → 3-phospho-D-glycerate [cytosol] + NAD+ [cytosol]

18790. (reversible) (No2) (HMR_3839_REVNo2)
   3.5251e-08 prot_Q8NBM4 [peroxisome] + pmet_HMR_3839_REV [cytosol] → 3-phospho-D-glycerate [cytosol] + NAD+ [cytosol]

18791. (reversible) (No1) (HMR_3939_REVNo1)
   0.000301932 prot_P13196 [peroxisome] + pmet_HMR_3939_REV [mitochondria] → 2-amino-3-oxoadipate [mitochondria] + CoA [mitochondria]

18792. (reversible) (No2) (HMR_3939_REVNo2)
   0.000301932 prot_P22557 [peroxisome] + pmet_HMR_3939_REV [mitochondria] → 2-amino-3-oxoadipate [mitochondria] + CoA [mitochondria]

18793. (reversible) (No3) (HMR_3939_REVNo3)
   0.000301932 prot_Q9UBL6 [peroxisome] + pmet_HMR_3939_REV [mitochondria] → 2-amino-3-oxoadipate [mitochondria] + CoA [mitochondria]

18794. (reversible) (No1) (HMR_4584_REVNo1)
   5.74752e-07 prot_P06732 [peroxisome] + pmet_HMR_4584_REV [cytosol] → ATP [cytosol] + creatine [cytosol]

18795. (reversible) (No2) (HMR_4584_REVNo2)
   5.74752e-07 prot_P17540 [peroxisome] + pmet_HMR_4584_REV [cytosol] → ATP [cytosol] + creatine [cytosol]

18796. (reversible) (No3) (HMR_4584_REVNo3)
   5.74752e-07 prot_P12277 [peroxisome] + pmet_HMR_4584_REV [cytosol] → ATP [cytosol] + creatine [cytosol]

18797. (reversible) (No4) (HMR_4584_REVNo4)
   5.74752e-07 prot_P12532 [peroxisome] + pmet_HMR_4584_REV [cytosol] → ATP [cytosol] + creatine [cytosol]

18798. (reversible) (No1) (HMR_4700_REVNo1)
   0.000925926 prot_Q8NCN5 [peroxisome] + pmet_HMR_4700_REV [cytosol] → formaldehyde [cytosol] + H+ [cytosol] + NADPH [cytosol] + sarcosine [cytosol]

18799. (reversible) (No2) (HMR_4700_REVNo2)
   0.000925926 prot_Q9UI17 [peroxisome] + pmet_HMR_4700_REV [cytosol] → formaldehyde [cytosol] + H+ [cytosol] + NADPH [cytosol] + sarcosine [cytosol]

18800. (reversible) (No1) (HMR_4937_REVNo1)
   8.25001e-06 prot_P36269 [peroxisome] + pmet_HMR_4937_REV [cytosol] → alanine [cytosol] + GSH [cytosol]

18801. (reversible) (No2) (HMR_4937_REVNo2)
   8.25001e-06 prot_P19440 [peroxisome] + pmet_HMR_4937_REV [cytosol] → alanine [cytosol] + GSH [cytosol]

18802. (reversible) (No3) (HMR_4937_REVNo3)
   2.23115e-05 prot_Q14390 [peroxisome] + pmet_HMR_4937_REV [cytosol] → alanine [cytosol] + GSH [cytosol]

18803. (reversible) (No4) (HMR_4937_REVNo4)
   2.23115e-05 prot_Q9UJ14 [peroxisome] + pmet_HMR_4937_REV [cytosol] → alanine [cytosol] + GSH [cytosol]

18804. (reversible) (No5) (HMR_4937_REVNo5)
   2.23115e-05 prot_P36268 [peroxisome] + pmet_HMR_4937_REV [cytosol] → alanine [cytosol] + GSH [cytosol]

18805. (reversible) (No6) (HMR_4937_REVNo6)
   2.23115e-05 prot_Q6P531 [peroxisome] + pmet_HMR_4937_REV [cytosol] → alanine [cytosol] + GSH [cytosol]

18806. (reversible) (No1) (HMR_6409_REVNo1)
   3.08985e-07 prot_P09622 [peroxisome] + pmet_HMR_6409_REV [mitochondria] → H+ [mitochondria] + lipoamide [mitochondria] + NADH [mitochondria]

18807. (reversible) (No2) (HMR_6409_REVNo2)
   3.08985e-07 prot_P23434 [peroxisome] + pmet_HMR_6409_REV [mitochondria] → H+ [mitochondria] + lipoamide [mitochondria] + NADH [mitochondria]

18808. (reversible) (No3) (HMR_6409_REVNo3)
   1.32908e-05 prot_P48728 [peroxisome] + pmet_HMR_6409_REV [mitochondria] → H+ [mitochondria] + lipoamide [mitochondria] + NADH [mitochondria]

18809. (reversible) (No4) (HMR_6409_REVNo4)
   4.56871e-05 prot_P23378 [peroxisome] + pmet_HMR_6409_REV [mitochondria] → H+ [mitochondria] + lipoamide [mitochondria] + NADH [mitochondria]

18810. (reversible) (No1) (HMR_8437_REVNo1)
   4.83933e-07 prot_P09622 [peroxisome] + pmet_HMR_8437_REV [mitochondria] → H+ [mitochondria] + lipoylprotein [mitochondria] + NADH [mitochondria]

18811. (reversible) (No2) (HMR_8437_REVNo2)
   4.83933e-07 prot_P23434 [peroxisome] + pmet_HMR_8437_REV [mitochondria] → H+ [mitochondria] + lipoylprotein [mitochondria] + NADH [mitochondria]

18812. (reversible) (No3) (HMR_8437_REVNo3)
   1.32908e-05 prot_P48728 [peroxisome] + pmet_HMR_8437_REV [mitochondria] → H+ [mitochondria] + lipoylprotein [mitochondria] + NADH [mitochondria]

18813. (reversible) (No4) (HMR_8437_REVNo4)
   4.56871e-05 prot_P23378 [peroxisome] + pmet_HMR_8437_REV [mitochondria] → H+ [mitochondria] + lipoylprotein [mitochondria] + NADH [mitochondria]

18814. (reversible) (No1) (HMR_4426_REVNo1)
   7.21501e-06 prot_P41227 [peroxisome] + pmet_HMR_4426_REV [cytosol] → acetylcarnosine [cytosol] + CoA [cytosol]

18815. (reversible) (No2) (HMR_4426_REVNo2)
   6.70961e-05 prot_Q9H7X0 [peroxisome] + pmet_HMR_4426_REV [cytosol] → acetylcarnosine [cytosol] + CoA [cytosol]

18816. (reversible) (No3) (HMR_4426_REVNo3)
   7.21501e-06 prot_Q147X3 [peroxisome] + pmet_HMR_4426_REV [cytosol] → acetylcarnosine [cytosol] + CoA [cytosol]

18817. (reversible) (No4) (HMR_4426_REVNo4)
   7.21501e-06 prot_Q9BSU3 [peroxisome] + pmet_HMR_4426_REV [cytosol] → acetylcarnosine [cytosol] + CoA [cytosol]

18818. (reversible) (No5) (HMR_4426_REVNo5)
   7.21501e-06 prot_Q9BXJ9 [peroxisome] + pmet_HMR_4426_REV [cytosol] → acetylcarnosine [cytosol] + CoA [cytosol]

18819. (reversible) (No6) (HMR_4426_REVNo6)
   7.21501e-06 prot_P61599 [peroxisome] + pmet_HMR_4426_REV [cytosol] → acetylcarnosine [cytosol] + CoA [cytosol]

18820. (reversible) (No1) (HMR_5336_REVNo1)
   1.66135e-07 prot_Q8IXJ6 [peroxisome] + pmet_HMR_5336_REV [cytosol] → 2 H+ [cytosol] + H2O [cytosol] + S-[2-carboxy-1-(1H-imidazol-4-yl)ethyl]glutathione [cytosol]

18821. (reversible) (No2) (HMR_5336_REVNo2)
   1.66135e-07 prot_Q8N6T7 [peroxisome] + pmet_HMR_5336_REV [cytosol] → 2 H+ [cytosol] + H2O [cytosol] + S-[2-carboxy-1-(1H-imidazol-4-yl)ethyl]glutathione [cytosol]

18822. (reversible) (No3) (HMR_5336_REVNo3)
   1.66135e-07 prot_Q9NUN7 [peroxisome] + pmet_HMR_5336_REV [cytosol] → 2 H+ [cytosol] + H2O [cytosol] + S-[2-carboxy-1-(1H-imidazol-4-yl)ethyl]glutathione [cytosol]

18823. (reversible) (No4) (HMR_5336_REVNo4)
   1.66135e-07 prot_Q96EB6 [peroxisome] + pmet_HMR_5336_REV [cytosol] → 2 H+ [cytosol] + H2O [cytosol] + S-[2-carboxy-1-(1H-imidazol-4-yl)ethyl]glutathione [cytosol]

18824. (reversible) (No5) (HMR_5336_REVNo5)
   1.66135e-07 prot_Q9NXA8 [peroxisome] + pmet_HMR_5336_REV [cytosol] → 2 H+ [cytosol] + H2O [cytosol] + S-[2-carboxy-1-(1H-imidazol-4-yl)ethyl]glutathione [cytosol]

18825. (reversible) (No6) (HMR_5336_REVNo6)
   1.66135e-07 prot_Q9Y530 [peroxisome] + pmet_HMR_5336_REV [cytosol] → 2 H+ [cytosol] + H2O [cytosol] + S-[2-carboxy-1-(1H-imidazol-4-yl)ethyl]glutathione [cytosol]

18826. (reversible) (No7) (HMR_5336_REVNo7)
   9.16758e-05 prot_Q96HD9 [peroxisome] + pmet_HMR_5336_REV [cytosol] → 2 H+ [cytosol] + H2O [cytosol] + S-[2-carboxy-1-(1H-imidazol-4-yl)ethyl]glutathione [cytosol]

18827. (reversible) (No8) (HMR_5336_REVNo8)
   1.66135e-07 prot_Q9BQ69 [peroxisome] + pmet_HMR_5336_REV [cytosol] → 2 H+ [cytosol] + H2O [cytosol] + S-[2-carboxy-1-(1H-imidazol-4-yl)ethyl]glutathione [cytosol]

18828. (reversible) (No9) (HMR_5336_REVNo9)
   1.66135e-07 prot_Q02083 [peroxisome] + pmet_HMR_5336_REV [cytosol] → 2 H+ [cytosol] + H2O [cytosol] + S-[2-carboxy-1-(1H-imidazol-4-yl)ethyl]glutathione [cytosol]

18829. (reversible) (No10) (HMR_5336_REVNo10)
   1.66135e-07 prot_Q9NTG7 [peroxisome] + pmet_HMR_5336_REV [cytosol] → 2 H+ [cytosol] + H2O [cytosol] + S-[2-carboxy-1-(1H-imidazol-4-yl)ethyl]glutathione [cytosol]

18830. (reversible) (No11) (HMR_5336_REVNo11)
   1.66135e-07 prot_Q96HA8 [peroxisome] + pmet_HMR_5336_REV [cytosol] → 2 H+ [cytosol] + H2O [cytosol] + S-[2-carboxy-1-(1H-imidazol-4-yl)ethyl]glutathione [cytosol]

18831. (reversible) (No12) (HMR_5336_REVNo12)
   1.66135e-07 prot_Q96AB6 [peroxisome] + pmet_HMR_5336_REV [cytosol] → 2 H+ [cytosol] + H2O [cytosol] + S-[2-carboxy-1-(1H-imidazol-4-yl)ethyl]glutathione [cytosol]

18832. (reversible) (No13) (HMR_5336_REVNo13)
   1.66135e-07 prot_A1Z1Q3 [peroxisome] + pmet_HMR_5336_REV [cytosol] → 2 H+ [cytosol] + H2O [cytosol] + S-[2-carboxy-1-(1H-imidazol-4-yl)ethyl]glutathione [cytosol]

18833. (reversible) (No14) (HMR_5336_REVNo14)
   1.66135e-07 prot_Q9NRC8 [peroxisome] + pmet_HMR_5336_REV [cytosol] → 2 H+ [cytosol] + H2O [cytosol] + S-[2-carboxy-1-(1H-imidazol-4-yl)ethyl]glutathione [cytosol]

18834. (reversible) (No1) (HMR_5337_REVNo1)
   2.89352e-08 prot_Q12887 [peroxisome] + pmet_HMR_5337_REV [cytosol] → GSH [cytosol] + urocanate [cytosol]

18835. (reversible) (No2) (HMR_5337_REVNo2)
   2.89352e-08 prot_Q4LE39 [peroxisome] + pmet_HMR_5337_REV [cytosol] → GSH [cytosol] + urocanate [cytosol]

18836. (reversible) (No3) (HMR_5337_REVNo3)
   2.89352e-08 prot_Q86SQ9 [peroxisome] + pmet_HMR_5337_REV [cytosol] → GSH [cytosol] + urocanate [cytosol]

18837. (reversible) (No4) (HMR_5337_REVNo4)
   2.89352e-08 prot_Q9Y5Z9 [peroxisome] + pmet_HMR_5337_REV [cytosol] → GSH [cytosol] + urocanate [cytosol]

18838. (reversible) (No5) (HMR_5337_REVNo5)
   2.89352e-08 prot_Q53H54 [peroxisome] + pmet_HMR_5337_REV [cytosol] → GSH [cytosol] + urocanate [cytosol]

18839. (reversible) (No1) (HMR_5339_REVNo1)
   5.86029e-06 prot_Q8IXJ6 [peroxisome] + pmet_HMR_5339_REV [cytosol] → H2O [cytosol] + N-acetyl-S-[2-carboxy-1-(1H-imidazol-4-yl)ethyl]-L-cysteine [cytosol]

18840. (reversible) (No2) (HMR_5339_REVNo2)
   5.86029e-06 prot_Q8N6T7 [peroxisome] + pmet_HMR_5339_REV [cytosol] → H2O [cytosol] + N-acetyl-S-[2-carboxy-1-(1H-imidazol-4-yl)ethyl]-L-cysteine [cytosol]

18841. (reversible) (No3) (HMR_5339_REVNo3)
   5.86029e-06 prot_Q9NUN7 [peroxisome] + pmet_HMR_5339_REV [cytosol] → H2O [cytosol] + N-acetyl-S-[2-carboxy-1-(1H-imidazol-4-yl)ethyl]-L-cysteine [cytosol]

18842. (reversible) (No4) (HMR_5339_REVNo4)
   5.86029e-06 prot_Q96EB6 [peroxisome] + pmet_HMR_5339_REV [cytosol] → H2O [cytosol] + N-acetyl-S-[2-carboxy-1-(1H-imidazol-4-yl)ethyl]-L-cysteine [cytosol]

18843. (reversible) (No5) (HMR_5339_REVNo5)
   5.86029e-06 prot_Q9NXA8 [peroxisome] + pmet_HMR_5339_REV [cytosol] → H2O [cytosol] + N-acetyl-S-[2-carboxy-1-(1H-imidazol-4-yl)ethyl]-L-cysteine [cytosol]

18844. (reversible) (No6) (HMR_5339_REVNo6)
   5.86029e-06 prot_Q9Y530 [peroxisome] + pmet_HMR_5339_REV [cytosol] → H2O [cytosol] + N-acetyl-S-[2-carboxy-1-(1H-imidazol-4-yl)ethyl]-L-cysteine [cytosol]

18845. (reversible) (No7) (HMR_5339_REVNo7)
   9.16758e-05 prot_Q96HD9 [peroxisome] + pmet_HMR_5339_REV [cytosol] → H2O [cytosol] + N-acetyl-S-[2-carboxy-1-(1H-imidazol-4-yl)ethyl]-L-cysteine [cytosol]

18846. (reversible) (No8) (HMR_5339_REVNo8)
   5.86029e-06 prot_Q9BQ69 [peroxisome] + pmet_HMR_5339_REV [cytosol] → H2O [cytosol] + N-acetyl-S-[2-carboxy-1-(1H-imidazol-4-yl)ethyl]-L-cysteine [cytosol]

18847. (reversible) (No9) (HMR_5339_REVNo9)
   5.86029e-06 prot_Q02083 [peroxisome] + pmet_HMR_5339_REV [cytosol] → H2O [cytosol] + N-acetyl-S-[2-carboxy-1-(1H-imidazol-4-yl)ethyl]-L-cysteine [cytosol]

18848. (reversible) (No10) (HMR_5339_REVNo10)
   5.86029e-06 prot_Q9NTG7 [peroxisome] + pmet_HMR_5339_REV [cytosol] → H2O [cytosol] + N-acetyl-S-[2-carboxy-1-(1H-imidazol-4-yl)ethyl]-L-cysteine [cytosol]

18849. (reversible) (No11) (HMR_5339_REVNo11)
   5.86029e-06 prot_Q96HA8 [peroxisome] + pmet_HMR_5339_REV [cytosol] → H2O [cytosol] + N-acetyl-S-[2-carboxy-1-(1H-imidazol-4-yl)ethyl]-L-cysteine [cytosol]

18850. (reversible) (No12) (HMR_5339_REVNo12)
   5.86029e-06 prot_Q96AB6 [peroxisome] + pmet_HMR_5339_REV [cytosol] → H2O [cytosol] + N-acetyl-S-[2-carboxy-1-(1H-imidazol-4-yl)ethyl]-L-cysteine [cytosol]

18851. (reversible) (No13) (HMR_5339_REVNo13)
   5.86029e-06 prot_A1Z1Q3 [peroxisome] + pmet_HMR_5339_REV [cytosol] → H2O [cytosol] + N-acetyl-S-[2-carboxy-1-(1H-imidazol-4-yl)ethyl]-L-cysteine [cytosol]

18852. (reversible) (No14) (HMR_5339_REVNo14)
   5.86029e-06 prot_Q9NRC8 [peroxisome] + pmet_HMR_5339_REV [cytosol] → H2O [cytosol] + N-acetyl-S-[2-carboxy-1-(1H-imidazol-4-yl)ethyl]-L-cysteine [cytosol]

18853. (reversible) (No1) (HMR_4241_REVNo1)
   0.0455373 prot_Q8IZD2 [peroxisome] + pmet_HMR_4241_REV [nucleus] → histone-N6-methyl-L-lysine [nucleus] + SAH [nucleus]

18854. (reversible) (No2) (HMR_4241_REVNo2)
   0.0455373 prot_Q8NEZ4 [peroxisome] + pmet_HMR_4241_REV [nucleus] → histone-N6-methyl-L-lysine [nucleus] + SAH [nucleus]

18855. (reversible) (No3) (HMR_4241_REVNo3)
   0.0455373 prot_O15047 [peroxisome] + pmet_HMR_4241_REV [nucleus] → histone-N6-methyl-L-lysine [nucleus] + SAH [nucleus]

18856. (reversible) (No4) (HMR_4241_REVNo4)
   0.0455373 prot_O43463 [peroxisome] + pmet_HMR_4241_REV [nucleus] → histone-N6-methyl-L-lysine [nucleus] + SAH [nucleus]

18857. (reversible) (No5) (HMR_4241_REVNo5)
   0.0455373 prot_Q8TEK3 [peroxisome] + pmet_HMR_4241_REV [nucleus] → histone-N6-methyl-L-lysine [nucleus] + SAH [nucleus]

18858. (reversible) (No6) (HMR_4241_REVNo6)
   0.0455373 prot_Q15910 [peroxisome] + pmet_HMR_4241_REV [nucleus] → histone-N6-methyl-L-lysine [nucleus] + SAH [nucleus]

18859. (reversible) (No7) (HMR_4241_REVNo7)
   0.0455373 prot_Q92800 [peroxisome] + pmet_HMR_4241_REV [nucleus] → histone-N6-methyl-L-lysine [nucleus] + SAH [nucleus]

18860. (reversible) (No8) (HMR_4241_REVNo8)
   0.0455373 prot_O96028 [peroxisome] + pmet_HMR_4241_REV [nucleus] → histone-N6-methyl-L-lysine [nucleus] + SAH [nucleus]

18861. (reversible) (No9) (HMR_4241_REVNo9)
   0.0455373 prot_Q4FZB7 [peroxisome] + pmet_HMR_4241_REV [nucleus] → histone-N6-methyl-L-lysine [nucleus] + SAH [nucleus]

18862. (reversible) (No10) (HMR_4241_REVNo10)
   0.0455373 prot_Q9NR48 [peroxisome] + pmet_HMR_4241_REV [nucleus] → histone-N6-methyl-L-lysine [nucleus] + SAH [nucleus]

18863. (reversible) (No11) (HMR_4241_REVNo11)
   0.0455373 prot_Q03164 [peroxisome] + pmet_HMR_4241_REV [nucleus] → histone-N6-methyl-L-lysine [nucleus] + SAH [nucleus]

18864. (reversible) (No12) (HMR_4241_REVNo12)
   0.0455373 prot_Q86Y97 [peroxisome] + pmet_HMR_4241_REV [nucleus] → histone-N6-methyl-L-lysine [nucleus] + SAH [nucleus]

18865. (reversible) (No13) (HMR_4241_REVNo13)
   0.0455373 prot_Q96T68 [peroxisome] + pmet_HMR_4241_REV [nucleus] → histone-N6-methyl-L-lysine [nucleus] + SAH [nucleus]

18866. (reversible) (No14) (HMR_4241_REVNo14)
   0.0455373 prot_Q9UPS6 [peroxisome] + pmet_HMR_4241_REV [nucleus] → histone-N6-methyl-L-lysine [nucleus] + SAH [nucleus]

18867. (reversible) (No15) (HMR_4241_REVNo15)
   0.0455373 prot_Q15047 [peroxisome] + pmet_HMR_4241_REV [nucleus] → histone-N6-methyl-L-lysine [nucleus] + SAH [nucleus]

18868. (reversible) (No16) (HMR_4241_REVNo16)
   0.0455373 prot_Q8WTS6 [peroxisome] + pmet_HMR_4241_REV [nucleus] → histone-N6-methyl-L-lysine [nucleus] + SAH [nucleus]

18869. (reversible) (No17) (HMR_4241_REVNo17)
   0.0455373 prot_Q9BZ95 [peroxisome] + pmet_HMR_4241_REV [nucleus] → histone-N6-methyl-L-lysine [nucleus] + SAH [nucleus]

18870. (reversible) (No18) (HMR_4241_REVNo18)
   0.0455373 prot_Q9H5I1 [peroxisome] + pmet_HMR_4241_REV [nucleus] → histone-N6-methyl-L-lysine [nucleus] + SAH [nucleus]

18871. (reversible) (No19) (HMR_4241_REVNo19)
   0.0455373 prot_Q96L73 [peroxisome] + pmet_HMR_4241_REV [nucleus] → histone-N6-methyl-L-lysine [nucleus] + SAH [nucleus]

18872. (reversible) (No20) (HMR_4241_REVNo20)
   0.0455373 prot_O14686 [peroxisome] + pmet_HMR_4241_REV [nucleus] → histone-N6-methyl-L-lysine [nucleus] + SAH [nucleus]

18873. (reversible) (No21) (HMR_4241_REVNo21)
   2.20109e-08 prot_Q53H47 [peroxisome] + pmet_HMR_4241_REV [nucleus] → histone-N6-methyl-L-lysine [nucleus] + SAH [nucleus]

18874. (reversible) (No22) (HMR_4241_REVNo22)
   0.0455373 prot_Q9H9B1 [peroxisome] + pmet_HMR_4241_REV [nucleus] → histone-N6-methyl-L-lysine [nucleus] + SAH [nucleus]

18875. (reversible) (No23) (HMR_4241_REVNo23)
   0.0455373 prot_Q9BYW2 [peroxisome] + pmet_HMR_4241_REV [nucleus] → histone-N6-methyl-L-lysine [nucleus] + SAH [nucleus]

18876. (reversible) (No24) (HMR_4241_REVNo24)
   0.0455373 prot_Q9NQR1 [peroxisome] + pmet_HMR_4241_REV [nucleus] → histone-N6-methyl-L-lysine [nucleus] + SAH [nucleus]

18877. (reversible) (No25) (HMR_4241_REVNo25)
   0.0455373 prot_Q9H7B4 [peroxisome] + pmet_HMR_4241_REV [nucleus] → histone-N6-methyl-L-lysine [nucleus] + SAH [nucleus]

18878. (reversible) (No26) (HMR_4241_REVNo26)
   0.0455373 prot_Q96KQ7 [peroxisome] + pmet_HMR_4241_REV [nucleus] → histone-N6-methyl-L-lysine [nucleus] + SAH [nucleus]

18879. (reversible) (No1) (HMR_4740_REVNo1)
   2.01288e-05 prot_Q6UVY6 [peroxisome] + pmet_HMR_4740_REV [cytosol] → 1-piperideine-6-carboxylate [cytosol] + H2O [cytosol]

18880. (reversible) (No2) (HMR_4740_REVNo2)
   2.29568e-06 prot_P09172 [peroxisome] + pmet_HMR_4740_REV [cytosol] → 1-piperideine-6-carboxylate [cytosol] + H2O [cytosol]

18881. (reversible) (No1) (HMR_4686_REVNo1)
   7.15922e-06 prot_P43353 [peroxisome] + pmet_HMR_4686_REV [cytosol] → H+ [cytosol] + NADPH [cytosol] + phenylacetate [cytosol]

18882. (reversible) (No2) (HMR_4686_REVNo2)
   7.15922e-06 prot_P30838 [peroxisome] + pmet_HMR_4686_REV [cytosol] → H+ [cytosol] + NADPH [cytosol] + phenylacetate [cytosol]

18883. (reversible) (No3) (HMR_4686_REVNo3)
   7.15922e-06 prot_P48448 [peroxisome] + pmet_HMR_4686_REV [cytosol] → H+ [cytosol] + NADPH [cytosol] + phenylacetate [cytosol]

18884. (reversible) (No4) (HMR_4686_REVNo4)
   7.15922e-06 prot_P47895 [peroxisome] + pmet_HMR_4686_REV [cytosol] → H+ [cytosol] + NADPH [cytosol] + phenylacetate [cytosol]

18885. (reversible) (No1) (HMR_4687_REVNo1)
   7.15922e-06 prot_P43353 [peroxisome] + pmet_HMR_4687_REV [mitochondria] → H+ [mitochondria] + NADPH [mitochondria] + phenylacetate [mitochondria]

18886. (reversible) (No2) (HMR_4687_REVNo2)
   7.15922e-06 prot_P30838 [peroxisome] + pmet_HMR_4687_REV [mitochondria] → H+ [mitochondria] + NADPH [mitochondria] + phenylacetate [mitochondria]

18887. (reversible) (No3) (HMR_4687_REVNo3)
   7.15922e-06 prot_P48448 [peroxisome] + pmet_HMR_4687_REV [mitochondria] → H+ [mitochondria] + NADPH [mitochondria] + phenylacetate [mitochondria]

18888. (reversible) (No4) (HMR_4687_REVNo4)
   7.15922e-06 prot_P47895 [peroxisome] + pmet_HMR_4687_REV [mitochondria] → H+ [mitochondria] + NADPH [mitochondria] + phenylacetate [mitochondria]

18889. (reversible) (No1) (HMR_8530_REVNo1)
   0.00406108 prot_Q8IWW8 [peroxisome] + pmet_HMR_8530_REV [cytosol] → formaldehyde [cytosol] + GSH [cytosol] + NAD+ [cytosol]

18890. (reversible) (No2) (HMR_8530_REVNo2)
   7.30994e-05 prot_P28332 [peroxisome] + pmet_HMR_8530_REV [cytosol] → formaldehyde [cytosol] + GSH [cytosol] + NAD+ [cytosol]

18891. (reversible) (No3) (HMR_8530_REVNo3)
   7.30994e-05 prot_P07327 [peroxisome] + pmet_HMR_8530_REV [cytosol] → formaldehyde [cytosol] + GSH [cytosol] + NAD+ [cytosol]

18892. (reversible) (No4) (HMR_8530_REVNo4)
   7.30994e-05 prot_P40394 [peroxisome] + pmet_HMR_8530_REV [cytosol] → formaldehyde [cytosol] + GSH [cytosol] + NAD+ [cytosol]

18893. (reversible) (No5) (HMR_8530_REVNo5)
   7.30994e-05 prot_P00325 [peroxisome] + pmet_HMR_8530_REV [cytosol] → formaldehyde [cytosol] + GSH [cytosol] + NAD+ [cytosol]

18894. (reversible) (No6) (HMR_8530_REVNo6)
   8.05153e-06 prot_P11766 [peroxisome] + pmet_HMR_8530_REV [cytosol] → formaldehyde [cytosol] + GSH [cytosol] + NAD+ [cytosol]

18895. (reversible) (No7) (HMR_8530_REVNo7)
   7.30994e-05 prot_P08319 [peroxisome] + pmet_HMR_8530_REV [cytosol] → formaldehyde [cytosol] + GSH [cytosol] + NAD+ [cytosol]

18896. (reversible) (No8) (HMR_8530_REVNo8)
   7.30994e-05 prot_P00326 [peroxisome] + pmet_HMR_8530_REV [cytosol] → formaldehyde [cytosol] + GSH [cytosol] + NAD+ [cytosol]

18897. (reversible) (No1) (HMR_6925_REVNo1)
   1.52877e-07 prot_Q9BPX1 [peroxisome] + pmet_HMR_6925_REV [cytosol] → 4-methyl-2-oxopentanoate [cytosol] + H+ [cytosol] + NADH [cytosol]

18898. (reversible) (No2) (HMR_6925_REVNo2)
   0.000972668 prot_Q9H2F3 [peroxisome] + pmet_HMR_6925_REV [cytosol] → 4-methyl-2-oxopentanoate [cytosol] + H+ [cytosol] + NADH [cytosol]

18899. (reversible) (No3) (HMR_6925_REVNo3)
   1.52877e-07 prot_Q13268 [peroxisome] + pmet_HMR_6925_REV [cytosol] → 4-methyl-2-oxopentanoate [cytosol] + H+ [cytosol] + NADH [cytosol]

18900. (reversible) (No4) (HMR_6925_REVNo4)
   1.52877e-07 prot_Q9BUP3 [peroxisome] + pmet_HMR_6925_REV [cytosol] → 4-methyl-2-oxopentanoate [cytosol] + H+ [cytosol] + NADH [cytosol]

18901. (reversible) (No5) (HMR_6925_REVNo5)
   0.00187688 prot_Q92506 [peroxisome] + pmet_HMR_6925_REV [cytosol] → 4-methyl-2-oxopentanoate [cytosol] + H+ [cytosol] + NADH [cytosol]

18902. (reversible) (No6) (HMR_6925_REVNo6)
   0.000925926 prot_Q8IZV5 [peroxisome] + pmet_HMR_6925_REV [cytosol] → 4-methyl-2-oxopentanoate [cytosol] + H+ [cytosol] + NADH [cytosol]

18903. (reversible) (No7) (HMR_6925_REVNo7)
   1.52877e-07 prot_Q5I0G3 [peroxisome] + pmet_HMR_6925_REV [cytosol] → 4-methyl-2-oxopentanoate [cytosol] + H+ [cytosol] + NADH [cytosol]

18904. (reversible) (No8) (HMR_6925_REVNo8)
   1.52877e-07 prot_Q96NR8 [peroxisome] + pmet_HMR_6925_REV [cytosol] → 4-methyl-2-oxopentanoate [cytosol] + H+ [cytosol] + NADH [cytosol]

18905. (reversible) (No9) (HMR_6925_REVNo9)
   1.52877e-07 prot_Q8N4T8 [peroxisome] + pmet_HMR_6925_REV [cytosol] → 4-methyl-2-oxopentanoate [cytosol] + H+ [cytosol] + NADH [cytosol]

18906. (reversible) (No10) (HMR_6925_REVNo10)
   1.52877e-07 prot_Q13363 [peroxisome] + pmet_HMR_6925_REV [cytosol] → 4-methyl-2-oxopentanoate [cytosol] + H+ [cytosol] + NADH [cytosol]

18907. (reversible) (No11) (HMR_6925_REVNo11)
   1.52877e-07 prot_Q8NBN7 [peroxisome] + pmet_HMR_6925_REV [cytosol] → 4-methyl-2-oxopentanoate [cytosol] + H+ [cytosol] + NADH [cytosol]

18908. (reversible) (No12) (HMR_6925_REVNo12)
   0.000301932 prot_Q9BUT1 [peroxisome] + pmet_HMR_6925_REV [cytosol] → 4-methyl-2-oxopentanoate [cytosol] + H+ [cytosol] + NADH [cytosol]

18909. (reversible) (No13) (HMR_6925_REVNo13)
   1.52877e-07 prot_Q7Z5J1 [peroxisome] + pmet_HMR_6925_REV [cytosol] → 4-methyl-2-oxopentanoate [cytosol] + H+ [cytosol] + NADH [cytosol]

18910. (reversible) (No14) (HMR_6925_REVNo14)
   1.52877e-07 prot_Q8NEX9 [peroxisome] + pmet_HMR_6925_REV [cytosol] → 4-methyl-2-oxopentanoate [cytosol] + H+ [cytosol] + NADH [cytosol]

18911. (reversible) (No15) (HMR_6925_REVNo15)
   0.0138889 prot_Q8N3Y7 [peroxisome] + pmet_HMR_6925_REV [cytosol] → 4-methyl-2-oxopentanoate [cytosol] + H+ [cytosol] + NADH [cytosol]

18912. (reversible) (No16) (HMR_6925_REVNo16)
   1.52877e-07 prot_P80365 [peroxisome] + pmet_HMR_6925_REV [cytosol] → 4-methyl-2-oxopentanoate [cytosol] + H+ [cytosol] + NADH [cytosol]

18913. (reversible) (No17) (HMR_6925_REVNo17)
   1.52877e-07 prot_A6NKP2 [peroxisome] + pmet_HMR_6925_REV [cytosol] → 4-methyl-2-oxopentanoate [cytosol] + H+ [cytosol] + NADH [cytosol]

18914. (reversible) (No18) (HMR_6925_REVNo18)
   1.52877e-07 prot_Q8WUS8 [peroxisome] + pmet_HMR_6925_REV [cytosol] → 4-methyl-2-oxopentanoate [cytosol] + H+ [cytosol] + NADH [cytosol]

18915. (reversible) (No19) (HMR_6925_REVNo19)
   1.52877e-07 prot_Q9NZC7 [peroxisome] + pmet_HMR_6925_REV [cytosol] → 4-methyl-2-oxopentanoate [cytosol] + H+ [cytosol] + NADH [cytosol]

18916. (reversible) (No20) (HMR_6925_REVNo20)
   0.000474834 prot_Q04828 [peroxisome] + pmet_HMR_6925_REV [cytosol] → 4-methyl-2-oxopentanoate [cytosol] + H+ [cytosol] + NADH [cytosol]

18917. (reversible) (No21) (HMR_6925_REVNo21)
   0.000111111 prot_P11766 [peroxisome] + pmet_HMR_6925_REV [cytosol] → 4-methyl-2-oxopentanoate [cytosol] + H+ [cytosol] + NADH [cytosol]

18918. (reversible) (No22) (HMR_6925_REVNo22)
   1.52877e-07 prot_O60218 [peroxisome] + pmet_HMR_6925_REV [cytosol] → 4-methyl-2-oxopentanoate [cytosol] + H+ [cytosol] + NADH [cytosol]

18919. (reversible) (No23) (HMR_6925_REVNo23)
   4.78927e-05 prot_Q8NBQ5 [peroxisome] + pmet_HMR_6925_REV [cytosol] → 4-methyl-2-oxopentanoate [cytosol] + H+ [cytosol] + NADH [cytosol]

18920. (reversible) (No24) (HMR_6925_REVNo24)
   0.0251915 prot_P17516 [peroxisome] + pmet_HMR_6925_REV [cytosol] → 4-methyl-2-oxopentanoate [cytosol] + H+ [cytosol] + NADH [cytosol]

18921. (reversible) (No25) (HMR_6925_REVNo25)
   4.78927e-05 prot_C9JRZ8 [peroxisome] + pmet_HMR_6925_REV [cytosol] → 4-methyl-2-oxopentanoate [cytosol] + H+ [cytosol] + NADH [cytosol]

18922. (reversible) (No26) (HMR_6925_REVNo26)
   1.52877e-07 prot_Q9HBH5 [peroxisome] + pmet_HMR_6925_REV [cytosol] → 4-methyl-2-oxopentanoate [cytosol] + H+ [cytosol] + NADH [cytosol]

18923. (reversible) (No1) (HMR_6926_REVNo1)
   6.94444e-05 prot_Q96RQ3 [peroxisome] + pmet_HMR_6926_REV [mitochondria] → 2-methylglutaconyl-CoA [mitochondria] + ADP [mitochondria] + Pi [mitochondria]

18924. (reversible) (No2) (HMR_6926_REVNo2)
   6.94444e-05 prot_Q9HCC0 [peroxisome] + pmet_HMR_6926_REV [mitochondria] → 2-methylglutaconyl-CoA [mitochondria] + ADP [mitochondria] + Pi [mitochondria]

18925. (reversible) (No1) (HMR_6927_REVNo1)
   6.94444e-05 prot_Q96RQ3 [peroxisome] + pmet_HMR_6927_REV [mitochondria] → 2-methylglutaconic acid [mitochondria] + CoA [mitochondria]

18926. (reversible) (No2) (HMR_6927_REVNo2)
   6.94444e-05 prot_Q9HCC0 [peroxisome] + pmet_HMR_6927_REV [mitochondria] → 2-methylglutaconic acid [mitochondria] + CoA [mitochondria]

18927. (reversible) (No1) (HMR_3743_REVNo1)
   8.68056e-05 prot_Q6IB77 [peroxisome] + pmet_HMR_3743_REV [mitochondria] → CoA [mitochondria] + N-arachidonoylglycine [mitochondria]

18928. (reversible) (No2) (HMR_3743_REVNo2)
   8.68056e-05 prot_Q8WU03 [peroxisome] + pmet_HMR_3743_REV [mitochondria] → CoA [mitochondria] + N-arachidonoylglycine [mitochondria]

18929. (reversible) (No3) (HMR_3743_REVNo3)
   8.68056e-05 prot_Q969I3 [peroxisome] + pmet_HMR_3743_REV [mitochondria] → CoA [mitochondria] + N-arachidonoylglycine [mitochondria]

18930. (reversible) (No1) (HMR_4222_REVNo1)
   6.31313e-07 prot_Q8N5Z0 [peroxisome] + pmet_HMR_4222_REV [cytosol] → 4-hydroxy-2-quinolinecarboxylic acid [cytosol] + glutamate [cytosol] + H2O [cytosol]

18931. (reversible) (No2) (HMR_4222_REVNo2)
   2.31481e-05 prot_Q6YP21 [peroxisome] + pmet_HMR_4222_REV [cytosol] → 4-hydroxy-2-quinolinecarboxylic acid [cytosol] + glutamate [cytosol] + H2O [cytosol]

18932. (reversible) (No3) (HMR_4222_REVNo3)
   2.31481e-07 prot_Q16773 [peroxisome] + pmet_HMR_4222_REV [cytosol] → 4-hydroxy-2-quinolinecarboxylic acid [cytosol] + glutamate [cytosol] + H2O [cytosol]

18933. (reversible) (No1) (HMR_4246_REVNo1)
   6.31313e-07 prot_Q8N5Z0 [peroxisome] + pmet_HMR_4246_REV [cytosol] → 3-hydroxy-L-kynurenine [cytosol] + AKG [cytosol]

18934. (reversible) (No2) (HMR_4246_REVNo2)
   2.24739e-07 prot_Q6YP21 [peroxisome] + pmet_HMR_4246_REV [cytosol] → 3-hydroxy-L-kynurenine [cytosol] + AKG [cytosol]

18935. (reversible) (No3) (HMR_4246_REVNo3)
   2.31481e-07 prot_Q16773 [peroxisome] + pmet_HMR_4246_REV [cytosol] → 3-hydroxy-L-kynurenine [cytosol] + AKG [cytosol]

18936. (reversible) (No1) (HMR_6723_REVNo1)
   2.89352e-08 prot_P10620 [peroxisome] + pmet_HMR_6723_REV [cytosol] → 3-hydroxykynurenine-O-beta-D-glucoside [cytosol] + GSH [cytosol]

18937. (reversible) (No2) (HMR_6723_REVNo2)
   0.000479837 prot_Q9H4Y5 [peroxisome] + pmet_HMR_6723_REV [cytosol] → 3-hydroxykynurenine-O-beta-D-glucoside [cytosol] + GSH [cytosol]

18938. (reversible) (No3) (HMR_6723_REVNo3)
   2.89352e-08 prot_P09211 [peroxisome] + pmet_HMR_6723_REV [cytosol] → 3-hydroxykynurenine-O-beta-D-glucoside [cytosol] + GSH [cytosol]

18939. (reversible) (No4) (HMR_6723_REVNo4)
   2.89352e-08 prot_Q99735 [peroxisome] + pmet_HMR_6723_REV [cytosol] → 3-hydroxykynurenine-O-beta-D-glucoside [cytosol] + GSH [cytosol]

18940. (reversible) (No5) (HMR_6723_REVNo5)
   2.89352e-08 prot_P0CG30 [peroxisome] + pmet_HMR_6723_REV [cytosol] → 3-hydroxykynurenine-O-beta-D-glucoside [cytosol] + GSH [cytosol]

18941. (reversible) (No6) (HMR_6723_REVNo6)
   2.89352e-08 prot_O43708 [peroxisome] + pmet_HMR_6723_REV [cytosol] → 3-hydroxykynurenine-O-beta-D-glucoside [cytosol] + GSH [cytosol]

18942. (reversible) (No7) (HMR_6723_REVNo7)
   2.89352e-08 prot_P09488 [peroxisome] + pmet_HMR_6723_REV [cytosol] → 3-hydroxykynurenine-O-beta-D-glucoside [cytosol] + GSH [cytosol]

18943. (reversible) (No8) (HMR_6723_REVNo8)
   2.89352e-08 prot_P46439 [peroxisome] + pmet_HMR_6723_REV [cytosol] → 3-hydroxykynurenine-O-beta-D-glucoside [cytosol] + GSH [cytosol]

18944. (reversible) (No9) (HMR_6723_REVNo9)
   2.89352e-08 prot_P21266 [peroxisome] + pmet_HMR_6723_REV [cytosol] → 3-hydroxykynurenine-O-beta-D-glucoside [cytosol] + GSH [cytosol]

18945. (reversible) (No10) (HMR_6723_REVNo10)
   2.89352e-08 prot_O14880 [peroxisome] + pmet_HMR_6723_REV [cytosol] → 3-hydroxykynurenine-O-beta-D-glucoside [cytosol] + GSH [cytosol]

18946. (reversible) (No11) (HMR_6723_REVNo11)
   0.000479837 prot_P78417 [peroxisome] + pmet_HMR_6723_REV [cytosol] → 3-hydroxykynurenine-O-beta-D-glucoside [cytosol] + GSH [cytosol]

18947. (reversible) (No12) (HMR_6723_REVNo12)
   2.89352e-08 prot_O60760 [peroxisome] + pmet_HMR_6723_REV [cytosol] → 3-hydroxykynurenine-O-beta-D-glucoside [cytosol] + GSH [cytosol]

18948. (reversible) (No13) (HMR_6723_REVNo13)
   2.89352e-08 prot_Q03013 [peroxisome] + pmet_HMR_6723_REV [cytosol] → 3-hydroxykynurenine-O-beta-D-glucoside [cytosol] + GSH [cytosol]

18949. (reversible) (No14) (HMR_6723_REVNo14)
   2.89352e-08 prot_O15217 [peroxisome] + pmet_HMR_6723_REV [cytosol] → 3-hydroxykynurenine-O-beta-D-glucoside [cytosol] + GSH [cytosol]

18950. (reversible) (No15) (HMR_6723_REVNo15)
   2.89352e-08 prot_Q16772 [peroxisome] + pmet_HMR_6723_REV [cytosol] → 3-hydroxykynurenine-O-beta-D-glucoside [cytosol] + GSH [cytosol]

18951. (reversible) (No16) (HMR_6723_REVNo16)
   2.89352e-08 prot_Q7RTV2 [peroxisome] + pmet_HMR_6723_REV [cytosol] → 3-hydroxykynurenine-O-beta-D-glucoside [cytosol] + GSH [cytosol]

18952. (reversible) (No17) (HMR_6723_REVNo17)
   2.89352e-08 prot_Q9Y2Q3 [peroxisome] + pmet_HMR_6723_REV [cytosol] → 3-hydroxykynurenine-O-beta-D-glucoside [cytosol] + GSH [cytosol]

18953. (reversible) (No18) (HMR_6723_REVNo18)
   2.89352e-08 prot_P28161 [peroxisome] + pmet_HMR_6723_REV [cytosol] → 3-hydroxykynurenine-O-beta-D-glucoside [cytosol] + GSH [cytosol]

18954. (reversible) (No19) (HMR_6723_REVNo19)
   2.89352e-08 prot_P08263 [peroxisome] + pmet_HMR_6723_REV [cytosol] → 3-hydroxykynurenine-O-beta-D-glucoside [cytosol] + GSH [cytosol]

18955. (reversible) (No20) (HMR_6723_REVNo20)
   2.89352e-08 prot_P09210 [peroxisome] + pmet_HMR_6723_REV [cytosol] → 3-hydroxykynurenine-O-beta-D-glucoside [cytosol] + GSH [cytosol]